Transport in Mycoplasmoides pneumoniae M129-B7
Subsystem of 1238993.3 (emmamglass/PATHGENN), a genome-scale metabolic model of Mycoplasmoides pneumoniae M129-B7. It holds 46 reactions.
The model file names no subsystems; reactions are grouped by the subsystem or pathway that their identifiers have in BiGG, VMH, KEGG or MetaCyc, so a group may be only a fragment of its pathway.

reaction | equation | compartment | EC | gene rule | PMID
rxn08317_c: deoxycytidine transport via diffusion (extracellular to periplasm) | Deoxycytidine [extracellular] <=> Deoxycytidine [cytosol] | several | - | - | -
rxn05221_c: Na+/Proline-L Symporter | L-Proline [extracellular] + Na+ [extracellular] <=> Na+ [cytosol] + L-Proline [cytosol] | several | - | - | -
rxn05222_c: tryptophan uptake | L-Tryptophan [extracellular] <=> L-Tryptophan [cytosol] | several | - | - | -
rxn46214_c: Cotransport of L-leucine and H+ | 2 H+ [extracellular] + 2 L-Leucine [extracellular] <=> 2 L-Leucine [cytosol] + 2 H+ [cytosol] | several | - | - | -
rxn09300_c: Thiamine transport via diffusion (extracellular to periplasm) | Thiamin [extracellular] <=> Thiamin [cytosol] | several | - | - | -
rxn47074_c: Cotransport of L-cysteine and H+ | 2 L-Cysteine [extracellular] + 2 H+ [extracellular] <=> 2 H+ [cytosol] + 2 L-Cysteine [cytosol] | several | - | - | -
rxn27362_c: TRANS-RXN-213.ce | Formate [extracellular] + Oxalate [extracellular] <=> Oxalate [cytosol] + Formate [cytosol] | several | - | - | -
rxn12615_c: Oxalate transport via proton symport | Oxalate [extracellular] + 2 H+ [extracellular] <=> 2 H+ [cytosol] + Oxalate [cytosol] | several | - | - | -
rxn09307_c: L-threonine transport via diffusion (extracellular to periplasm) | L-Threonine [extracellular] <=> L-Threonine [cytosol] | several | - | - | -
rxn05197_c: Uracil Permease | Uracil [extracellular] + H+ [extracellular] <=> H+ [cytosol] + Uracil [cytosol] | several | 2.A.40.-.- | - | -
rxn47471_c: Cotransport of L-methionine and H+ | 2 L-Methionine [extracellular] + 2 H+ [extracellular] <=> 2 L-Methionine [cytosol] + 2 H+ [cytosol] | several | - | - | -
rxn13097_c: Vitamin B6 Transport (Plasma Membrane) | Pyridoxol [extracellular] <=> Pyridoxol [cytosol] | several | - | - | -
rxn08160_c: L-asparagine transport via ABC system (periplasm) | H2O [extracellular] + L-Asparagine [extracellular] + ATP [cytosol] => ADP [cytosol] + Phosphate [cytosol] + H+ [cytosol] + L-Asparagine [cytosol] | several | 3.6.3.21 | - | -
rxn05220_c: Trans-Rxnbwi-115362.Ce.Maizeexp.Asn_Asn | L-Asparagine [extracellular] <=> L-Asparagine [cytosol] | several | - | - | -
rxn08188_c: calcium / sodium antiporter (1:1) | Ca2+ [extracellular] + Na+ [extracellular] <=> Ca2+ [cytosol] + Na+ [cytosol] | several | - | - | -
rxn05651_c: sulfate transport in via proton symport | Sulfate [extracellular] + H+ [extracellular] <=> Sulfate [cytosol] + H+ [cytosol] | several | 2.A.53.-.- | - | -
rxn40745_c: Cotransport of L-phenylalanine and H+ | 2 L-Phenylalanine [extracellular] + 2 H+ [extracellular] <=> 2 L-Phenylalanine [cytosol] + 2 H+ [cytosol] | several | - | - | -
rxn08947_c: manganese transport in via permease (no H+) | Mn2+ [extracellular] <=> Mn2+ [cytosol] | several | - | - | -
rxn05245_c: Trans-Rxnbwi-115362.Ce.Maizeexp.Val_Val | L-Valine [extracellular] <=> L-Valine [cytosol] | several | - | - | -
rxn05313_c: Phosphate Transport In/Out Via Three Na+ Symporter | Phosphate [extracellular] + 3 Na+ [extracellular] <=> Phosphate [cytosol] + 3 Na+ [cytosol] | several | 2.A.58.-.- | - | -
rxn08233_c: Chloride/Proton Antiport | 2 Cl- [extracellular] + H+ [extracellular] <=> 2 Cl- [cytosol] + H+ [cytosol] | several | - | - | -
rxn08536_c: D-fructose transport via PEP:Pyr PTS (periplasm) | D-Fructose [extracellular] + Phosphoenolpyruvate [cytosol] => Pyruvate [cytosol] + D-fructose-1-phosphate [cytosol] | several | - | - | -
rxn29888_c: Folate Transport (Plasma Membrane) | Folate [extracellular] <=> Folate [cytosol] | several | - | - | -
rxn05224_c: Riboflavin permease | Riboflavin [extracellular] <=> Riboflavin [cytosol] | several | - | - | -
rxn31585_c: Light_rxn_2 | 3 ADP [cytosol] + 3 Phosphate [extracellular] + 14 H+ [extracellular] <=> 3 H2O [cytosol] + 3 ATP [cytosol] + 11 H+ [cytosol] | several | - | - | -
rxn34483_c: Dicarboxylate/tricarboxylate carrier (akg:icit) | 2-Oxoglutarate [extracellular] + Isocitrate [extracellular] <=> 2-Oxoglutarate [cytosol] + Isocitrate [cytosol] | several | - | - | -
rxn09165_c: Pantothenate sodium symporter (periplasm) | PAN [extracellular] + Na+ [extracellular] <=> PAN [cytosol] + Na+ [cytosol] | several | - | - | -
rxn08293_c: deoxyadenosine transport via diffusion (extracellular to periplasm) | Deoxyadenosine [extracellular] <=> Deoxyadenosine [cytosol] | several | - | - | -
rxn08241_c: cobalt (Co+2) transport via diffusion (extracellular to periplasm) | Co2+ [extracellular] <=> Co2+ [cytosol] | several | - | - | -
rxn05627_c: nitrate transport in via proton symport | H+ [extracellular] + Nitrate [extracellular] <=> H+ [cytosol] + Nitrate [cytosol] | several | - | - | -
rxn29082_c: TRANS-RXN-227.cm | Citrulline [extracellular] <=> Citrulline [cytosol] | several | - | - | -
rxn09339_c: L-tyrosine transport via diffusion (extracellular to periplasm) | L-Tyrosine [extracellular] <=> L-Tyrosine [cytosol] | several | - | - | -
rxn46442_c | H+ [extracellular] + Malonate [extracellular] + Na+ [extracellular] <=> CO2 [cytosol] + Acetate [cytosol] + Na+ [cytosol] | several | 7.2.4.d | - | -
rxn31584_c: Light_rxn_1 | 2 NADPH [cytosol] + O2 [cytosol] + 14 H+ [cytosol] => 2 H2O [extracellular] + 2 NADP [cytosol] + 12 H+ [extracellular] | several | - | - | -
rxn47859_c: Cotransport of L-alanine and H+ | 2 L-Alanine [extracellular] + 2 H+ [extracellular] <=> 2 L-Alanine [cytosol] + 2 H+ [cytosol] | several | - | - | -
rxn05616_c: magnesium transport in/out via permease (no H+) | Mg [extracellular] <=> Mg [cytosol] | several | 1.A.35.-.- | - | -
rxn10867_c: Nicotinamide Transport | Nicotinamide [extracellular] <=> Nicotinamide [cytosol] | several | - | - | -
rxn44825_c: Cotransport of L-histidine and H+ | 2 H+ [extracellular] + 2 L-Histidine [extracellular] <=> 2 H+ [cytosol] + 2 L-Histidine [cytosol] | several | - | - | -
rxn29122_c: TRANS-RXN0-240.cp | BIOT [extracellular] <=> BIOT [cytosol] | several | - | - | -
rxn42058_c: Cotransport of L-glycine and H+ | 2 Glycine [extracellular] + 2 H+ [extracellular] <=> 2 Glycine [cytosol] + 2 H+ [cytosol] | several | - | - | -
rxn27379_c: sodium independent glutamine/arginine exchange | L-Arginine [extracellular] + L-Glutamine [extracellular] <=> L-Arginine [cytosol] + L-Glutamine [cytosol] | several | - | - | -
rxn05151_c: Atp Phosphohydrolase (Polar-Amino-Acid-Importing) | L-Lysine [extracellular] + H2O [extracellular] + ATP [cytosol] => ADP [cytosol] + Phosphate [cytosol] + L-Lysine [cytosol] + H+ [cytosol] | several | 3.6.3.21 | - | -
rxn05179_c: Nonpolar-Amino-Acid-Transporting Atpase | L-Isoleucine [extracellular] + H2O [extracellular] + ATP [cytosol] => ADP [cytosol] + Phosphate [cytosol] + H+ [cytosol] + L-Isoleucine [cytosol] | several | 3.6.3.22 | - | -
rxn05226_c: D-Glucose Transport Via Pep:Pyr Pts | D-Glucose [extracellular] + Phosphoenolpyruvate [cytosol] => Pyruvate [cytosol] + D-glucose-6-phosphate [cytosol] | several | - | - | -
rxn09865_c: aspartate-glutamate peroxisomal shuttle | L-Glutamate [extracellular] + L-Aspartate [extracellular] <=> L-Glutamate [cytosol] + L-Aspartate [cytosol] | several | - | - | -
rxn42988_c: Cotransport of L-serine and H+ | 2 L-Serine [extracellular] + 2 H+ [extracellular] <=> 2 L-Serine [cytosol] + 2 H+ [cytosol] | several | - | - | -